beta-Alanine metabolism in an organism or community that the file does not name
Subsystem of FNEF8-bin_7_model_KBase_model (celawson87/reverseEcology), a genome-scale metabolic model of an organism or community that the file does not name. It holds 5 reactions and 8 genes.
The model file names no subsystems; reactions are grouped by the subsystem or pathway that their identifiers have in BiGG, VMH, KEGG or MetaCyc, so a group may be only a fragment of its pathway.

1. 3 Oxopropanoate NAD oxidoreductase decarboxylating CoA acetylating, EC 1.2.1.18, 1.2.1.27
   NAD + CoA + 3-Oxopropanoate <=> NADH + CO2 + Acetyl-CoA  (cytosol_0)
   Genes: FNEF8-bin_7.genome.CDS.3215

2. N-Acetyl-beta-alanine amidohydrolase, EC 3.5.1.21
   H2O + N-Acetyl-beta-alanine <=> Acetate + beta-Alanine  (cytosol_0)
   Genes: FNEF8-bin_7.genome.CDS.2974

3. 3 aminopropanal NAD oxidoreductase, EC 1.2.1.-, 1.2.1.19, 1.2.1.3
   NADH + 2 H+ + beta-Alanine <=> H2O + NAD + 3-Aminopropanal  (cytosol_0)
   Genes: FNEF8-bin_7.genome.CDS.2046 or FNEF8-bin_7.genome.CDS.2776 or FNEF8-bin_7.genome.CDS.3968 or FNEF8-bin_7.genome.CDS.2461

4. 3-Hydroxypropionyl-CoA hydro-lyase, EC 4.2.1.116, 4.2.1.17
   3-Hydroxypropanoyl-CoA <=> H2O + Acrylyl-CoA  (cytosol_0)
   Genes: FNEF8-bin_7.genome.CDS.2613

5. beta alanyl CoA ammonia lyase acryloyl CoA forming, EC 4.3.1.6
   beta-Alanyl-CoA <=> NH3 + Acrylyl-CoA  (cytosol_0)
   Genes: FNEF8-bin_7.genome.CDS.3143

Genes: FNEF8-bin_7.genome.CDS.3215, FNEF8-bin_7.genome.CDS.2974, FNEF8-bin_7.genome.CDS.2613, FNEF8-bin_7.genome.CDS.3143, FNEF8-bin_7.genome.CDS.2046, FNEF8-bin_7.genome.CDS.2776, FNEF8-bin_7.genome.CDS.3968, FNEF8-bin_7.genome.CDS.2461